One subsystem of AGORA2 Escherichia coli P0302293 3, a genome-scale metabolic model of Escherichia coli P0302293 3, version 2.01: 16 reactions and 9 genes.

1. 1-deoxy-D-xylulose 5-phosphate synthase, EC 4.1.3.37
   Glyceraldehyde 3-phosphate + H+ + Pyruvate => CO2 + 1-deoxy-D-xylulose 5-phosphate  (cytosol)
   Genes: 1116074.3.447.peg

2. 1-deoxy-D-xylulose reductoisomerase, reversible, EC 1.1.1.267
   1-deoxy-D-xylulose 5-phosphate + H+ + NADPH <=> 2-C-methyl-D-erythritol 4-phosphate + NADP+  (cytosol)
   Genes: ECP03022933_RS00850

3. 2-C-methyl-D-erythritol 4-phosphate cytidylyltransferase, EC 2.7.7.60
   2-C-methyl-D-erythritol 4-phosphate + CTP + H+ => 4-(cytidine 5-diphospho)-2-C-methyl-D-erythritol + Diphosphate  (cytosol)
   Genes: ECP03022933_RS15140

4. 4-(cytidine 5-diphospho)-2-C-methyl-D-erythritol kinase, EC 2.7.1.148
   4-(cytidine 5-diphospho)-2-C-methyl-D-erythritol + ATP => 2-phospho-4-(cytidine 5-diphospho)-2-C-methyl-D-erythritol + ADP + H+  (cytosol)
   Genes: ECP03022933_RS06635

5. 2-C-methyl-D-erythritol 2,4-cyclodiphosphate synthase, EC 4.6.1.12
   2-phospho-4-(cytidine 5-diphospho)-2-C-methyl-D-erythritol => 2-C-methyl-D-erythritol 2,4-cyclodiphosphate + CMP  (cytosol)
   Genes: ECP03022933_RS15135

6. 2C-methyl-D-erythritol 2,4 cyclodiphosphate dehydratase, EC 1.17.7.1
   2-C-methyl-D-erythritol 2,4-cyclodiphosphate + NADH => 1-hydroxy-2-methyl-2-(E)-butenyl 4-diphosphate + H2O + NAD+  (cytosol)
   Genes: ECP03022933_RS13680

7. 1-hydroxy-2-methyl-2-(E)-butenyl 4-diphosphate reductase (dmpp), EC 1.17.1.2
   1-hydroxy-2-methyl-2-(E)-butenyl 4-diphosphate + H+ + NADH => Dimethylallyl diphosphate + H2O + NAD+  (cytosol)
   Genes: ECP03022933_RS00115

8. 4-hydroxy-3-methylbut-2-enyl diphosphate reductase (NADP), reversible, EC 1.17.1.2
   1-hydroxy-2-methyl-2-(E)-butenyl 4-diphosphate + H+ + NADPH <=> Dimethylallyl diphosphate + H2O + NADP+  (cytosol)
   Genes: ECP03022933_RS00115

9. 1-hydroxy-2-methyl-2-(E)-butenyl 4-diphosphate reductase (ipdp), EC 1.17.1.2
   1-hydroxy-2-methyl-2-(E)-butenyl 4-diphosphate + H+ + NADH => H2O + Isopentenyl diphosphate + NAD+  (cytosol)
   Genes: ECP03022933_RS00115

10. geranylgeranyltranstransferase, EC 2.5.1.81
   2-trans,6-trans,10-trans-geranylgeranyl diphosphate(3-) + Isopentenyl diphosphate => all-trans-Pentaprenyl diphosphate + Diphosphate  (cytosol)
   Genes: ECP03022933_RS17705

11. trans-pentaprenyltranstransferase, EC 2.5.1.90
   Isopentenyl diphosphate + all-trans-Pentaprenyl diphosphate => all-trans-Hexaprenyl diphosphate + Diphosphate  (cytosol)
   Genes: ECP03022933_RS17705

12. trans-hexaprenyltranstransferase, EC 2.5.1.30
   all-trans-Hexaprenyl diphosphate + Isopentenyl diphosphate => all-trans-Heptaprenyl diphosphate + Diphosphate  (cytosol)
   Genes: ECP03022933_RS17705

13. all-trans-Heptaprenyltransferase, EC 2.5.1.90
   all-trans-Heptaprenyl diphosphate + Isopentenyl diphosphate => all-trans-Octaprenyl diphosphate + Diphosphate  (cytosol)
   Genes: ECP03022933_RS17705

14. prenyl transferase, EC 2.5.1.30
   Farnesyl diphosphate + 4 Isopentenyl diphosphate => all-trans-Heptaprenyl diphosphate + 4 Diphosphate  (cytosol)

15. isopentenyl-diphosphateNAD(P)+ oxidoreductase, EC 1.17.1.2
   1-hydroxy-2-methyl-2-(E)-butenyl 4-diphosphate + H+ + NADPH => H2O + Isopentenyl diphosphate + NADP+  (cytosol)
   Genes: ECP03022933_RS00115

16. solanesyl-diphosphate:4-hydroxybenzoate nonaprenyltransferase
   4-hydroxybenzoate + all-trans-Nonaprenyl diphosphate; solanesyl diphosphate <=> Nonaprenyl-4-hydroxybenzoate + Diphosphate  (cytosol)
   Genes: ECP03022933_RS22070

Subsystem: Terpenoid backbone biosynthesis